# Secondary Metabolites: Histidine Biosynthesis (SMP0457384)

Organism: [Clostridium] innocuum 2959
Category: Metabolite Pathway / Metabolic
Propagated by homology from SMP0001000

## Summary
Histidine biosynthesis starts with a product of PRPP biosynthesis pathway, phosphoribosyl pyrophosphate which interacts with a hydrogen ion through an ATP phosphoribosyltransferase resulting in an pyrophosphate and a phosphoribosyl-ATP. The phosphoribosyl-ATP interacts with water through a phosphoribosyl-AMP cyclohydrolase / phosphoribosyl-ATP pyrophosphatase resulting in the release of pyrophosphate, hydrogen ion and a phosphoribosyl-AMP. The same enzyme proceeds to interact with phosphoribosyl-AMP and water resulting in a 1-(5'-Phosphoribosyl)-5-amino-4-imidazolecarboxamide. The product is then isomerized by a N-(5'-phospho-L-ribosyl-formimino)-5-amino-1-(5'-phosphoribosyl)-4-imidazolecarboxamide isomerase resulting in a PhosphoribosylformiminoAICAR-phosphate, which reacts with L-glutamine through an imidazole glycerol phosphate synthase resulting in a L-glutamic acid, hydrogen ion, 5-aminoimidazole-4-carboxamide and a D-erythro-imidazole-glycerol-phosphate. D-erythro-imidazole-glycerol-phosphate reacts with a imidazoleglycerol-phosphate dehydratase / histidinol-phosphatase, dehydrating the compound and resulting in a imidazole acetol-phosphate. Next, imidazole acetol-phosphate reacts with L-glutamic acid through a histidinol-phosphate aminotransferase, releasing oxoglutaric acid and L-histidinol-phosphate. The latter compound interacts with water and a imidazoleglycerol-phosphate dehydratase / histidinol-phosphatase resulting in L-histidinol and phosphate. L-histidinol interacts with a NAD-driven histidinol dehydrogenase resulting in a Histidinal. Histidinal in turn reacts with water in a NAD driven histidinal dehydrogenase resulting in L-Histidine. L-Histidine then represses ATP phosphoribosyltransferase, regulation its own biosynthesis.